1319815.3 (emmamglass/ProbioticsAndWomensHealth): Glutathione metabolism
Organism: Cetobacterium somerae ATCC BAA-474
7 reactions and 7 genes.
The model file names no subsystems; reactions are grouped by the subsystem or pathway that their identifiers have in BiGG, VMH, KEGG or MetaCyc, so a group may be only a fragment of its pathway.
Gene identifiers with a prefix, such as cia:BEN51_07195, appear to be sequence matches in KEGG and can belong to other species.

1. S-adenosylmethioninamine:cadaverine 3-aminopropyltransferase, EC 2.5.1.16
   Cadaverine + S-Adenosylmethioninamine <=> Aminopropylcadaverine + H+ + 5-Methylthioadenosine  (cytosol)
   Genes: cia:BEN51_07195

2. (5-Glutamyl)-peptide:amino-acid 5-glutamyltransferase, EC 2.3.2.2
   R-S-Glutathione + H2O <=> R-S-Cysteinylglycine + L-Glutamate  (cytosol)
   Genes: fva:FV113G1_24680 or fnu:FN0941

3. Glutathione Gamma-Glutamylaminopeptidase, EC 2.3.2.2, 3.4.19.13
   H2O + GSH <=> L-Glutamate + Cys-Gly  (cytosol)
   Genes: fva:FV113G1_24680 or fnu:FN0941

4. Gamma-Glutamylcysteine Synthetase, EC 6.3.2.2
   ATP + L-Glutamate + L-Cysteine => gamma-Glutamylcysteine + ADP + Phosphate + H+  (cytosol)
   Genes: ipo:Ilyop_2383

5. Glutathione:L-Amino-Acid 5-Glutamyltransferase, EC 2.3.2.2
   L-Amino acid + GSH <=> (5-L-Glutamyl)-L-amino acid + Cys-Gly  (cytosol)
   Genes: fva:FV113G1_24680 or fnu:FN0941

6. L-cysteinylglycine dipeptidase, EC 3.4.11.1, 3.4.11.2, 3.4.11.23
   H2O + Cys-Gly <=> Glycine + L-Cysteine  (cytosol)
   Genes: fpei:C4N17_11245 or leo:AMK43_05660 or fmo:C4N19_07690

7. Cytosol Aminopeptidase, EC 3.4.11.1, 3.4.11.2, 3.4.11.23
   H2O + R-S-Cysteinylglycine <=> R-S-Alanine + Glycine  (cytosol)
   Genes: fpei:C4N17_11245 or leo:AMK43_05660 or fmo:C4N19_07690

Genes: cia:BEN51_07195, fva:FV113G1_24680, fnu:FN0941, fpei:C4N17_11245, leo:AMK43_05660, fmo:C4N19_07690, ipo:Ilyop_2383